Pseudomonas_E_iridis_S13_bc10_testmultiplegenomes (TheMEMOLab/SalmonMicrobialGenomeAtlas_SMGA), a genome-scale metabolic model of an organism or community that the file does not name: subsystems with one or two reactions

1. 4-Nitrophenyl phosphate phosphohydrolase
   4-nitrophenyl phosphate(2-) + H2O => H+ + phosphate + 4-Hydroxynitrobenzene, p-Nitrophenol  (cytosol)
   Genes: Pseudomonas_E_iridis_S13_bc10__testmultiplegenomes.RAST.CDS.3111 or Pseudomonas_E_iridis_S13_bc10__testmultiplegenomes.RAST.CDS.2730 or Pseudomonas_E_iridis_S13_bc10__testmultiplegenomes.RAST.CDS.3112
2. Acylamide aminohydrolase
   Benzamide + H2O => benzoate + Ammonium  (cytosol)
   Genes: Pseudomonas_E_iridis_S13_bc10__testmultiplegenomes.RAST.CDS.5080 or Pseudomonas_E_iridis_S13_bc10__testmultiplegenomes.RAST.CDS.5696
Subsystem: Aminobenzoate degradation

1. 2 aminoethylphosphonate pyruvate transaminase
   (2-Aminoethyl)phosphonate + Pyruvate => L-alanine + Phosphonoacetaldehyde  (cytosol)
   Genes: Pseudomonas_E_iridis_S13_bc10__testmultiplegenomes.RAST.CDS.806
Subsystem: Phosphonate and phosphinate metabolism

1. epsilon-Caprolactone lactonohydrolase
   H2O + hexano-6-lactone <=> 6-Hydroxyhexanoate + H+  (cytosol)
   Genes: Pseudomonas_E_iridis_S13_bc10__testmultiplegenomes.RAST.CDS.1662 or Pseudomonas_E_iridis_S13_bc10__testmultiplegenomes.RAST.CDS.2111
Subsystem: Caprolactam degradation

1. Glucose-1-Phosphate Thymidylyltransferase, EC 2.7.7.24
   dTTP + D-Glucose 1-phosphate + H+ => dTDP-glucose(2-) + Diphosphate  (cytosol)
   Genes: Pseudomonas_E_iridis_S13_bc10__testmultiplegenomes.RAST.CDS.428
2. DTDPglucose 4, 6-Dehydratase, EC 4.2.1.46
   dTDP-glucose(2-) => dTDP-4-dehydro-6-deoxy-alpha-D-glucose(2-) + H2O  (cytosol)
   Genes: Pseudomonas_E_iridis_S13_bc10__testmultiplegenomes.RAST.CDS.426 or Pseudomonas_E_iridis_S13_bc10__testmultiplegenomes.RAST.CDS.2217
Subsystem: Nucleotide sugar metabolism

1. GTP Cyclohydrolase I, EC 3.5.4.16
   GTP + H2O => 7,8-dihydroneopterin 3-triphosphate(4-) + Formate + H+  (cytosol)
   Genes: Pseudomonas_E_iridis_S13_bc10__testmultiplegenomes.RAST.CDS.4584 or (Pseudomonas_E_iridis_S13_bc10__testmultiplegenomes.RAST.CDS.2722 or Pseudomonas_E_iridis_S13_bc10__testmultiplegenomes.RAST.CDS.1410 or Pseudomonas_E_iridis_S13_bc10__testmultiplegenomes.RAST.CDS.3563)
2. Tetrahydrobiopterin-4A-Carbinolamine Dehydratase
   4a-hydroxytetrahydrobiopterin => 6,7-dihydrobiopterin + H2O  (cytosol)
   Genes: Pseudomonas_E_iridis_S13_bc10__testmultiplegenomes.RAST.CDS.2954
Subsystem: Tetrahydrobiopterin metabolism

1. Carboxylic Acid Dissociation
   CO2 + H2O <=> H+ + Bicarbonate  (cytosol)
   Genes: Pseudomonas_E_iridis_S13_bc10__testmultiplegenomes.RAST.CDS.5508 or Pseudomonas_E_iridis_S13_bc10__testmultiplegenomes.RAST.CDS.1016 or Pseudomonas_E_iridis_S13_bc10__testmultiplegenomes.RAST.CDS.4359
Subsystem: Miscellaneous

1. 3-hydroxy-3-(4-methylpent-3-en-1-yl)glutaryl-CoA acetate-lyase
   3-Hydroxy-3-(4-methylpent-3-en-1-yl)glutaryl-CoA <=> 7-Methyl-3-oxo-6-octenoyl-CoA + Acetate  (cytosol)
   Genes: Pseudomonas_E_iridis_S13_bc10__testmultiplegenomes.RAST.CDS.833
Subsystem: Geraniol degradation

1. isochorismatase, EC 3.3.2.1
   H2O + Isochorismate => 2,3-Dihydro-2,3-dihydroxybenzoate + Pyruvate  (cytosol)
   Genes: Pseudomonas_E_iridis_S13_bc10__testmultiplegenomes.RAST.CDS.925 or Pseudomonas_E_iridis_S13_bc10__testmultiplegenomes.RAST.CDS.2186 or Pseudomonas_E_iridis_S13_bc10__testmultiplegenomes.RAST.CDS.2719 or Pseudomonas_E_iridis_S13_bc10__testmultiplegenomes.RAST.CDS.3216 or Pseudomonas_E_iridis_S13_bc10__testmultiplegenomes.RAST.CDS.5217 or Pseudomonas_E_iridis_S13_bc10__testmultiplegenomes.RAST.CDS.1102 or Pseudomonas_E_iridis_S13_bc10__testmultiplegenomes.RAST.CDS.1000
Subsystem: Biosynthesis of siderophore group nonribosomal peptides

1. phosphonoacetaldehyde hydrolase
   H2O + Phosphonoacetaldehyde => Acetaldehyde + phosphate  (cytosol)
   Genes: Pseudomonas_E_iridis_S13_bc10__testmultiplegenomes.RAST.CDS.804
Subsystem: Aminophosphonate metabolism

1. Inorganic Diphosphatase, EC 3.6.1.1
   H2O + Diphosphate => H+ + 2 phosphate  (cytosol)
   Genes: Pseudomonas_E_iridis_S13_bc10__testmultiplegenomes.RAST.CDS.5266
2. Inorganic Triphosphatase, EC 3.6.1.25
   H2O + triphosphate(5-) => H+ + phosphate + Diphosphate  (cytosol)
   Genes: Pseudomonas_E_iridis_S13_bc10__testmultiplegenomes.RAST.CDS.4815
Subsystem: Oxidative phosphorylation

1. RE1944, EC 2.7.7.63, 6.3.1.20
   ATP + Lipoate <=> lipoyl-AMP(1-) + Diphosphate  (cytosol)
   Genes: Pseudomonas_E_iridis_S13_bc10__testmultiplegenomes.RAST.CDS.5145
Subsystem: Lipoate metabolism

1. Selenomethionine Adenosyltransferase, EC 2.5.1.6
   ATP + H2O + selenomethionine => phosphate + Diphosphate + Se-Adenosylselenomethionine  (cytosol)
   Genes: Pseudomonas_E_iridis_S13_bc10__testmultiplegenomes.RAST.CDS.4970
2. Selenophosphate Synthase, EC 2.7.9.3
   ATP + H2O + Selenide => AMP + phosphate + Selenophosphate  (cytosol)
   Genes: Pseudomonas_E_iridis_S13_bc10__testmultiplegenomes.RAST.CDS.735
Subsystem: Selenoamino acid metabolism

1. ATP:Pantothenate 4-Phosphotransferase, EC 2.7.1.33
   N-[(R)-pantothenoyl]-L-cysteinate + ATP <=> N-((R)-4-Phosphopantothenoyl)-L-cysteine + ADP + H+  (cytosol)
   Genes: Pseudomonas_E_iridis_S13_bc10__testmultiplegenomes.RAST.CDS.5162
Subsystem: CoA catabolism